Nucleotide salvage pathway in an organism or community that the file does not name
Subsystem of Mycoplasmoidaceae_MAG_02_testmultiplegenomes (TheMEMOLab/SalmonMicrobialGenomeAtlas_SMGA), a genome-scale metabolic model of an organism or community that the file does not name. It holds 4 reactions and 3 genes.

1. Adenine Phosphoribosyltransferase, EC 2.4.2.7, 2.4.2.8
   Adenine + 5-Phospho-alpha-D-ribose 1-diphosphate => AMP + Diphosphate  (cytosol)
   Genes: Mycoplasmoidaceae_MAG_02__testmultiplegenomes.RAST.CDS.382

2. Guanine Phosphoribosyltransferase, EC 2.4.2.22, 2.4.2.7, 2.4.2.8
   Guanine + 5-Phospho-alpha-D-ribose 1-diphosphate => GMP + Diphosphate  (cytosol)
   Genes: Mycoplasmoidaceae_MAG_02__testmultiplegenomes.RAST.CDS.30

3. Hypoxanthine Phosphoribosyltransferase (Hypoxanthine), EC 2.4.2.8
   Hypoxanthine + 5-Phospho-alpha-D-ribose 1-diphosphate => IMP + Diphosphate  (cytosol)
   Genes: Mycoplasmoidaceae_MAG_02__testmultiplegenomes.RAST.CDS.30

4. uracil phosphoribosyltransferase, EC 2.4.2.9
   5-Phospho-alpha-D-ribose 1-diphosphate + uracil => Diphosphate + UMP  (cytosol)
   Genes: Mycoplasmoidaceae_MAG_02__testmultiplegenomes.RAST.CDS.967